Glycerophospholipid metabolism in Salmonella enterica subsp enterica serovar Saintpaul str SARA23 (part 1 of 2)
Subsystem of AGORA2 Salmonella enterica subsp enterica serovar Saintpaul str SARA23, a genome-scale metabolic model of Salmonella enterica subsp enterica serovar Saintpaul str SARA23, version 2.01. It holds 204 reactions and 66 genes.

reaction | equation | compartment | EC | gene rule | PMID
2-Acyl-1-(1-alkenyl)-sn-glycero-3-phosphate hydrolase | 2-Acyl-1-(1-Alkenyl)-Sn-Glycero-3-Phosphate + Water <-> 1-Alkenyl-2-acylglycerol + 2 proton + hydrogenphosphate | cytosol | - | WP_000830106.1 | -
CDPcholine:1-alkenyl-2-acylglycerol cholinephosphotransferase | 1-Alkenyl-2-acylglycerol + CDPcholine <-> Choline plasmalogen + CMP + proton | cytosol | - | WP_000039997.1 | -
Acetyl-CoA:1-alkyl-sn-glycero-3-phosphate 2-O-acetyltransferase | 1-alkyl-sn-glycerol 3-phosphate(1-) + Acetyl-CoA + proton <-> 2-Acetyl-1-alkyl-sn-glycero-3-phosphate + Coenzyme A | cytosol | - | SESPA_RS14940 or WP_001263889.1 | -
14-methyl-hexa-decanoyl-ACP[acyl-carrier-protein] transferase | 14-methyl-hexa-decanoyl-ACP + Coenzyme A <-> acyl carrier protein + fa12coa,Anteiso-C17:0 CoA Anteisoheptadecanoyl-CoA | cytosol | 2.3.1.180 | SESPA_RS14215 | -
2-methylbutanoyl-CoA[acyl-carrier-protein] transferase | 2-methylbutanoyl-CoA(4-) + acyl carrier protein <-> 2-methylbutanoyl-ACP,2-methylbutyryl-ACP + Coenzyme A | cytosol | 2.3.1.180 | SESPA_RS14215 | -
12-methyl-tetra-decanoyl-ACP[acyl-carrier-protein] transferase | 12-methyl-tetra-decanoyl-ACP + Coenzyme A <-> acyl carrier protein + fa4coa,Anteiso-C15:0 CoA Anteisopentadecanoyl-CoA | cytosol | 2.3.1.180 | SESPA_RS14215 | -
2-methylpropionyl-CoA[acyl-carrier-protein] transferase | acyl carrier protein + isobutyryl-CoA(4-) <-> 2-methylpropionyl-ACP,isobutyryl-ACP + Coenzyme A | cytosol | 2.3.1.180 | SESPA_RS14215 | -
14-methyl-pentadecanoyl-ACP[acyl-carrier-protein] transferase | 14-methyl-pentadecanoyl-ACP + Coenzyme A <-> acyl carrier protein + fa6coa,Iso-C16:0 CoA Isohexadecanoyl-CoA | cytosol | 2.3.1.180 | SESPA_RS14215 | -
15-methyl-hexa-decanoyl-ACP[acyl-carrier-protein] transferase | 15-methyl-hexa-decanoyl-ACP + Coenzyme A <-> acyl carrier protein + fa11coa, Iso-C17:0 CoA Isoheptadecanoyl-CoA | cytosol | 2.3.1.180 | SESPA_RS14215 | -
13-methyl-tetra-decanoyl-ACP[acyl-carrier-protein] transferase | 13-methyl-tetra-decanoyl-ACP + Coenzyme A <-> acyl carrier protein + fa3coa,Iso-C15:0 CoA Isopentadecanoyl-CoA | cytosol | 2.3.1.180 | SESPA_RS14215 | -
12-methyl-tridecanoyl-ACP[acyl-carrier-protein] transferase | 12-methyl-tridecanoyl-ACP + Coenzyme A <-> acyl carrier protein + fa1coa,Iso-C14:0 CoA Isotetradecanoyl-CoA | cytosol | 2.3.1.180 | SESPA_RS14215 | -
3-methylbutanoyl-CoA[acyl-carrier-protein] transferase | acyl carrier protein + Isovaleryl-CoA <-> 3-methylbutanoyl-ACP,isovaleryl-ACP + Coenzyme A | cytosol | 2.3.1.180 | SESPA_RS14215 | -
hexadecanoyl-ACP[acyl-carrier-protein] transferase | Coenzyme A + Palmitoyl-ACP (n-C16:0ACP) <-> acyl carrier protein + Palmitoyl-CoA (n-C16:0CoA) | cytosol | 2.3.1.180 | SESPA_RS14215 | -
stearyl-ACP[acyl-carrier-protein] transferase | Coenzyme A + Octadecanoyl-ACP (n-C18:0ACP) <-> acyl carrier protein + Stearoyl-CoA (n-C18:0CoA) | cytosol | 2.3.1.180 | SESPA_RS14215 | -
tetradecanoyl-ACP[acyl-carrier-protein] transferase | Coenzyme A + Myristoyl-ACP (n-C14:0ACP) <-> acyl carrier protein + Tetradecanoyl-CoA (n-C14:0CoA) | cytosol | 2.3.1.180 | SESPA_RS14215 | -
myristoyl-1-acylglycerol-3-phosphate O-acyltransferase | 1-tetradecanoyl-sn-glycerol 3-phosphate + Tetradecanoyl-CoA (n-C14:0CoA) -> Coenzyme A + 1,2-ditetradecanoyl-sn-glycerol 3-phosphate | cytosol | 2.3.1.51 | WP_000965730.1 or SESPA_RS23260 | -
CDP-diacylglycerol synthetase (n-C14:0) | CTP + proton + 1,2-ditetradecanoyl-sn-glycerol 3-phosphate -> CDP-1,2-ditetradecanoylglycerol + Diphosphate | cytosol | 2.7.7.41 | WP_000922422.1 or SESPA_RS10045 | -
CDP-Diacylglycerol pyrophostatase (n-C14:0) | CDP-1,2-ditetradecanoylglycerol + Water -> CMP + 2 proton + 1,2-ditetradecanoyl-sn-glycerol 3-phosphate | cytosol | 3.6.1.26 | SESPA_RS06745 | -
Phosphatidylglycerol synthase (n-C14:0) | CDP-1,2-ditetradecanoylglycerol + Glycerol 3-phosphate -> CMP + proton + Phosphatidylglycerophosphate (ditetradecanoyl, n-C14:0) | cytosol | 2.7.8.5 | SESPA_RS17945 or WP_001160192.1 | -
phosphatidylglycerol phosphate phosphatase (n-C14:0) | Water + Phosphatidylglycerophosphate (ditetradecanoyl, n-C14:0) -> Phosphatidylglycerol (ditetradecanoyl, n-C14:0) + hydrogenphosphate | cytosol | 3.1.3.27 | (SESPA_RS10940 or WP_000154063.1) or (WP_000948651.1 or SESPA_RS16850) | -
myristoyl-cardiolipin synthase | 2 Phosphatidylglycerol (ditetradecanoyl, n-C14:0) <-> cardiolipin (tetratetradecanoyl, n-C14:0) + Glycerol | cytosol | 2.7.8.- | SESPA_RS16995 or SESPA_RS12835 | -
palmitoyl-cardiolipin synthase | 2 Phosphatidylglycerol (dihexadecanoyl, n-C16:0) <-> cardiolipin (tetrahexadecanoyl, n-C16:0) + Glycerol | cytosol | 2.7.8.- | SESPA_RS16995 or SESPA_RS12835 | -
stearoyl-cardiolipin synthase | 2 Phosphatidylglycerol (dioctadecanoyl, n-C18:0) <-> cardiolipin (tetraoctadecanoyl, n-C18:0) + Glycerol | cytosol | 2.7.8.- | SESPA_RS16995 or SESPA_RS12835 | -
anteisopentadecanoyl-cardiolipin synthase | 2 Phosphatidylglycerol (12-methyl-tetradecanoyl, anteiso-C15) <-> cardiolipin (12-methyl-tetradecanoyl, anteiso-C15) + Glycerol | cytosol | 2.7.8.- | SESPA_RS12835 or SESPA_RS16995 | -
anteisoheptadecanoyl-cardiolipin synthase | 2 Phosphatidylglycerol (14-methyl-hexadecanoyl, anteiso-C17) <-> cardiolipin (14-methyl-hexadecanoyl, anteiso-C17) + Glycerol | cytosol | 2.7.8.- | SESPA_RS16995 or SESPA_RS12835 | -
isotetradecanoyl-cardiolipin synthase | 2 Phosphatidylglycerol (12-methyltridecanoyl, iso-C14) <-> cardiolipin (12-methyl-tridecanoyl, iso-C14) + Glycerol | cytosol | 2.7.8.- | SESPA_RS16995 or SESPA_RS12835 | -
isopentadecanoyl-cardiolipin synthase | 2 Phosphatidylglycerol (13-methyltetradecanoyl, iso-C15) <-> cardiolipin (13-methyl-tetradecanoyl, iso-C15) + Glycerol | cytosol | 2.7.8.- | SESPA_RS16995 or SESPA_RS12835 | -
isohexadecanoyl-cardiolipin synthase | 2 Phosphatidylglycerol (14-methylpentadecanoyl, iso-C16) <-> cardiolipin (14-methyl-pentadecanoyl, iso-C16) + Glycerol | cytosol | 2.7.8.- | SESPA_RS12835 or SESPA_RS16995 | -
isoheptadecanoyl-cardiolipin synthase | 2 Phosphatidylglycerol (15-methyl-hexadecanoyl, iso-C17) <-> cardiolipin (15-methyl-hexadecanoyl, iso-C17) + Glycerol | cytosol | 2.7.8.- | SESPA_RS12835 or SESPA_RS16995 | -
Glycerol dehydrogenase | Glycerol + Nicotinamide adenine dinucleotide -> glycerone + proton + Nicotinamide adenine dinucleotide - reduced | cytosol | 1.1.1.6 | (WP_000374031.1 or WP_000258840.1 or SESPA_RS24985 or SESPA_RS11800 or SESPA_RS27695) or (WP_000374031.1 or SESPA_RS24985 or WP_000258840.1 or SESPA_RS11800 or SESPA_RS27695) | -
Glycerol Kinase | ATP + Glycerol -> ADP + Glycerol 3-phosphate + proton | cytosol | 2.7.1.30 | SESPA_RS27580 or WP_000136809.1 | -
glycerol-3-phosphate acyltransferase (C12:0) | Dodecanoyl-ACP (n-C12:0ACP) + Glycerol 3-phosphate -> 1-acyl-sn-glycerol 3-phosphate(2-) + acyl carrier protein | cytosol | 2.3.1.15 | (WP_001272784.1 or SESPA_RS07230) or (SESPA_RS23430 and SESPA_RS14205) | -
1-tetradecanoyl-sn-glycerol 3-phosphate O-acyltransferase (n-C12:0) | 1-acyl-sn-glycerol 3-phosphate(2-) + Dodecanoyl-ACP (n-C12:0ACP) -> acyl carrier protein + 1,2-didodecanoyl-sn-glycerol 3-phosphate | cytosol | 2.3.1.51 | WP_000965730.1 or SESPA_RS23260 | -
CDP-diacylglycerol synthetase (n-C12:0) | CTP + proton + 1,2-didodecanoyl-sn-glycerol 3-phosphate -> CDP-1,2-didodecanoylglycerol + Diphosphate | cytosol | 2.7.7.41 | WP_000922422.1 or SESPA_RS10045 | -
CDP-Diacylglycerol pyrophostatase (n-C12:0) | CDP-1,2-didodecanoylglycerol + Water -> CMP + 2 proton + 1,2-didodecanoyl-sn-glycerol 3-phosphate | cytosol | 3.6.1.26 | SESPA_RS06745 | -
Phosphatidylglycerol synthase (n-C12:0) | CDP-1,2-didodecanoylglycerol + Glycerol 3-phosphate -> CMP + proton + Phosphatidylglycerophosphate (didodecanoyl, n-C12:0) | cytosol | 2.7.8.5 | WP_001160192.1 or SESPA_RS17945 | -
phosphatidylglycerol phosphate phosphatase (n-C14:0) | Water + Phosphatidylglycerophosphate (didodecanoyl, n-C12:0) -> Phosphatidylglycerol (didodecanoyl, n-C12:0) + hydrogenphosphate | cytosol | 3.1.3.27 | (WP_000154063.1 or SESPA_RS10940) or (WP_000948651.1 or SESPA_RS16850) | -
Phosphatidylserine syntase (n-C12:0) | CDP-1,2-didodecanoylglycerol + L-serine -> CMP + proton + phosphatidylserine (didodecanoyl, n-C12:0) | cytosol | 2.7.8.8 | SESPA_RS21030 | -
Phosphatidylserine decarboxylase (n-C12:0) | proton + phosphatidylserine (didodecanoyl, n-C12:0) -> Carbon dioxide + phosphatidylethanolamine (didodecanoyl, n-C12:0) | cytosol | 4.1.1.65 | SESPA_RS07775 | -
Lysophospholipase L1 (2-acylglycerophosphotidate, n-C12:0) | 1-acyl-sn-glycerol 3-phosphate(2-) + Water -> laurate + Glycerol 3-phosphate + proton | cytosol | 3.1.1.5 | SESPA_RS26995 or WP_000487679.1 | -
glycerol-3-phosphate acyltransferase (C14:0) | Glycerol 3-phosphate + Myristoyl-ACP (n-C14:0ACP) -> 1-tetradecanoyl-sn-glycerol 3-phosphate + acyl carrier protein | cytosol | 2.3.1.15 | (WP_001272784.1 or SESPA_RS07230) or (SESPA_RS23430 and SESPA_RS14205) | -
1-tetradecanoyl-sn-glycerol 3-phosphate O-acyltransferase (n-C14:0) | 1-tetradecanoyl-sn-glycerol 3-phosphate + Myristoyl-ACP (n-C14:0ACP) -> acyl carrier protein + 1,2-ditetradecanoyl-sn-glycerol 3-phosphate | cytosol | 2.3.1.51 | SESPA_RS23260 or WP_000965730.1 | -
Lysophospholipase L1 (2-acylglycerophosphotidate, n-C14:0) | 1-tetradecanoyl-sn-glycerol 3-phosphate + Water -> Glycerol 3-phosphate + proton + tetradecanoate (n-C14:0) | cytosol | 3.1.1.5 | SESPA_RS26995 or WP_000487679.1 | -
glycerol-3-phosphate acyltransferase (C14:1) | Glycerol 3-phosphate + cis-tetradec-7-enoyl-[acyl-carrier protein] (n-C14:1) -> 1-tetradec-7-enoyl-sn-glycerol 3-phosphate + acyl carrier protein | cytosol | 2.3.1.15 | (SESPA_RS07230 or WP_001272784.1) or (SESPA_RS14205 and SESPA_RS23430) | -
1-tetradec-7-enoyl-sn-glycerol 3-phosphate O-acyltransferase (n-C14:1) | 1-tetradec-7-enoyl-sn-glycerol 3-phosphate + cis-tetradec-7-enoyl-[acyl-carrier protein] (n-C14:1) -> acyl carrier protein + 1,2-ditetradec-7-enoyl-sn-glycerol 3-phosphate | cytosol | 2.3.1.51 | SESPA_RS23260 or WP_000965730.1 | -
CDP-diacylglycerol synthetase (n-C14:1) | CTP + proton + 1,2-ditetradec-7-enoyl-sn-glycerol 3-phosphate -> CDP-1,2-ditetradec-7-enoylglycerol + Diphosphate | cytosol | 2.7.7.41 | SESPA_RS10045 or WP_000922422.1 | -
CDP-Diacylglycerol pyrophostatase (n-C14:1) | CDP-1,2-ditetradec-7-enoylglycerol + Water -> CMP + 2 proton + 1,2-ditetradec-7-enoyl-sn-glycerol 3-phosphate | cytosol | 3.6.1.26 | SESPA_RS06745 | -
Phosphatidylglycerol synthase (n-C14:1) | CDP-1,2-ditetradec-7-enoylglycerol + Glycerol 3-phosphate -> CMP + proton + Phosphatidylglycerophosphate (ditetradec-7-enoyl, n-C14:1) | cytosol | 2.7.8.5 | WP_001160192.1 or SESPA_RS17945 | -
phosphatidylglycerol phosphate phosphatase (n-C14:1) | Water + Phosphatidylglycerophosphate (ditetradec-7-enoyl, n-C14:1) -> Phosphatidylglycerol (ditetradec-7-enoyl, n-C14:1) + hydrogenphosphate | cytosol | 3.1.3.27 | (SESPA_RS10940 or WP_000154063.1) or (WP_000948651.1 or SESPA_RS16850) | -
Phosphatidylserine syntase (n-C14:1) | CDP-1,2-ditetradec-7-enoylglycerol + L-serine -> CMP + proton + phosphatidylserine (ditetradec-7-enoyl, n-C14:1) | cytosol | 2.7.8.8 | SESPA_RS21030 | -
Phosphatidylserine decarboxylase (n-C14:1) | proton + phosphatidylserine (ditetradec-7-enoyl, n-C14:1) -> Carbon dioxide + phosphatidylethanolamine (ditetradec-7-enoyl, n-C14:1) | cytosol | 4.1.1.65 | SESPA_RS07775 | -
Lysophospholipase L1 (2-acylglycerophosphotidate, n-C14:1) | 1-tetradec-7-enoyl-sn-glycerol 3-phosphate + Water -> Glycerol 3-phosphate + proton + tetradecenoate (n-C14:1) | cytosol | 3.1.1.5 | WP_000487679.1 or SESPA_RS26995 | -
glycerol-3-phosphate acyltransferase (C16:0) | Glycerol 3-phosphate + Palmitoyl-ACP (n-C16:0ACP) -> 1-hexadecanoyl-sn-glycerol 3-phosphate + acyl carrier protein | cytosol | 2.3.1.15 | (WP_001272784.1 or SESPA_RS07230) or (SESPA_RS14205 and SESPA_RS23430) | -
palmitoyl-1-acylglycerol-3-phosphate O-acyltransferase | 1-hexadecanoyl-sn-glycerol 3-phosphate + Palmitoyl-CoA (n-C16:0CoA) -> Coenzyme A + 1,2-dihexadecanoyl-sn-glycerol 3-phosphate | cytosol | 2.3.1.51 | WP_000965730.1 or SESPA_RS23260 | -
CDP-diacylglycerol synthetase (n-C16:0) | CTP + proton + 1,2-dihexadecanoyl-sn-glycerol 3-phosphate -> CDP-1,2-dihexadecanoylglycerol + Diphosphate | cytosol | 2.7.7.41 | SESPA_RS10045 or WP_000922422.1 | -
CDP-Diacylglycerol pyrophostatase (n-C16:0) | CDP-1,2-dihexadecanoylglycerol + Water -> CMP + 2 proton + 1,2-dihexadecanoyl-sn-glycerol 3-phosphate | cytosol | 3.6.1.26 | SESPA_RS06745 | -
Phosphatidylglycerol synthase (n-C16:0) | CDP-1,2-dihexadecanoylglycerol + Glycerol 3-phosphate -> CMP + proton + Phosphatidylglycerophosphate (dihexadecanoyl, n-C16:0) | cytosol | 2.7.8.5 | WP_001160192.1 or SESPA_RS17945 | -
phosphatidylglycerol phosphate phosphatase (n-C16:0) | Water + Phosphatidylglycerophosphate (dihexadecanoyl, n-C16:0) -> Phosphatidylglycerol (dihexadecanoyl, n-C16:0) + hydrogenphosphate | cytosol | 3.1.3.27 | (WP_000154063.1 or SESPA_RS10940) or (SESPA_RS16850 or WP_000948651.1) | -
Phosphatidylserine syntase (n-C16:0) | CDP-1,2-dihexadecanoylglycerol + L-serine -> CMP + proton + phosphatidylserine (dihexadecanoyl, n-C16:0) | cytosol | 2.7.8.8 | SESPA_RS21030 | -
Phosphatidylserine decarboxylase (n-C16:0) | proton + phosphatidylserine (dihexadecanoyl, n-C16:0) -> Carbon dioxide + phosphatidylethanolamine (dihexadecanoyl, n-C16:0) | cytosol | 4.1.1.65 | SESPA_RS07775 | -
1-hexadecanoyl-sn-glycerol 3-phosphate O-acyltransferase (n-C16:0) | 1-hexadecanoyl-sn-glycerol 3-phosphate + Palmitoyl-ACP (n-C16:0ACP) -> acyl carrier protein + 1,2-dihexadecanoyl-sn-glycerol 3-phosphate | cytosol | 2.3.1.51 | SESPA_RS23260 or WP_000965730.1 | -
Lysophospholipase L1 (2-acylglycerophosphotidate, n-C16:0) | 1-hexadecanoyl-sn-glycerol 3-phosphate + Water -> Glycerol 3-phosphate + proton + Hexadecanoate (n-C16:0) | cytosol | 3.1.1.5 | SESPA_RS26995 or WP_000487679.1 | -
glycerol-3-phosphate acyltransferase (C16:1) | Glycerol 3-phosphate + cis-hexadec-9-enoyl-[acyl-carrier protein] (n-C16:1) -> 1-hexadec-9-enoyl-sn-glycerol 3-phosphate + acyl carrier protein | cytosol | 2.3.1.15 | (WP_001272784.1 or SESPA_RS07230) or (SESPA_RS14205 and SESPA_RS23430) | -
1-hexadec-7-enoyl-sn-glycerol 3-phosphate O-acyltransferase (n-C16:1) | 1-hexadec-9-enoyl-sn-glycerol 3-phosphate + cis-hexadec-9-enoyl-[acyl-carrier protein] (n-C16:1) -> acyl carrier protein + 1,2-dihexadec-9-enoyl-sn-glycerol 3-phosphate | cytosol | 2.3.1.51 | SESPA_RS23260 or WP_000965730.1 | -
CDP-diacylglycerol synthetase (n-C16:1) | CTP + proton + 1,2-dihexadec-9-enoyl-sn-glycerol 3-phosphate -> CDP-1,2-dihexadec-9-enoylglycerol + Diphosphate | cytosol | 2.7.7.41 | SESPA_RS10045 or WP_000922422.1 | -
CDP-Diacylglycerol pyrophostatase (n-C16:1) | CDP-1,2-dihexadec-9-enoylglycerol + Water -> CMP + 2 proton + 1,2-dihexadec-9-enoyl-sn-glycerol 3-phosphate | cytosol | 3.6.1.26 | SESPA_RS06745 | -
Phosphatidylglycerol synthase (n-C16:1) | CDP-1,2-dihexadec-9-enoylglycerol + Glycerol 3-phosphate -> CMP + proton + Phosphatidylglycerophosphate (dihexadec-9-enoyl, n-C16:1) | cytosol | 2.7.8.5 | WP_001160192.1 or SESPA_RS17945 | -
phosphatidylglycerol phosphate phosphatase (n-C16:1) | Water + Phosphatidylglycerophosphate (dihexadec-9-enoyl, n-C16:1) -> Phosphatidylglycerol (dihexadec-9-enoyl, n-C16:1) + hydrogenphosphate | cytosol | 3.1.3.27 | (WP_000154063.1 or SESPA_RS10940) or (WP_000948651.1 or SESPA_RS16850) | -
Phosphatidylserine syntase (n-C16:1) | CDP-1,2-dihexadec-9-enoylglycerol + L-serine -> CMP + proton + phosphatidylserine (dihexadec-9-enoyl, n-C16:1) | cytosol | 2.7.8.8 | SESPA_RS21030 | -
Phosphatidylserine decarboxylase (n-C16:1) | proton + phosphatidylserine (dihexadec-9-enoyl, n-C16:1) -> Carbon dioxide + phosphatidylethanolamine (dihexadec-9enoyl, n-C16:1) | cytosol | 4.1.1.65 | SESPA_RS07775 | -
Lysophospholipase L1 (2-acylglycerophosphotidate, n-C16:1) | 1-hexadec-9-enoyl-sn-glycerol 3-phosphate + Water -> Glycerol 3-phosphate + proton + Hexadecenoate (n-C16:1) | cytosol | 3.1.1.5 | SESPA_RS26995 or WP_000487679.1 | -
glycerol-3-phosphate acyltransferase (C18:0) | Glycerol 3-phosphate + Octadecanoyl-ACP (n-C18:0ACP) -> 1-octadecanoyl-sn-glycerol 3-phosphate + acyl carrier protein | cytosol | 2.3.1.15 | (SESPA_RS07230 or WP_001272784.1) or (SESPA_RS14205 and SESPA_RS23430) | -
stearoyl-1-acylglycerol-3-phosphate O-acyltransferase | 1-octadecanoyl-sn-glycerol 3-phosphate + Stearoyl-CoA (n-C18:0CoA) -> Coenzyme A + 1,2-dioctadecanoyl-sn-glycerol 3-phosphate | cytosol | 2.3.1.51 | WP_000965730.1 or SESPA_RS23260 | -
CDP-diacylglycerol synthetase (n-C18:0) | CTP + proton + 1,2-dioctadecanoyl-sn-glycerol 3-phosphate -> CDP-1,2-dioctadecanoylglycerol + Diphosphate | cytosol | 2.7.7.41 | SESPA_RS10045 or WP_000922422.1 | -
CDP-Diacylglycerol pyrophostatase (n-C18:0) | CDP-1,2-dioctadecanoylglycerol + Water -> CMP + 2 proton + 1,2-dioctadecanoyl-sn-glycerol 3-phosphate | cytosol | 3.6.1.26 | SESPA_RS06745 | -
Phosphatidylglycerol synthase (n-C18:0) | CDP-1,2-dioctadecanoylglycerol + Glycerol 3-phosphate -> CMP + proton + Phosphatidylglycerophosphate (dioctadecanoyl, n-C18:0) | cytosol | 2.7.8.5 | WP_001160192.1 or SESPA_RS17945 | -
phosphatidylglycerol phosphate phosphatase (n-C18:0) | Water + Phosphatidylglycerophosphate (dioctadecanoyl, n-C18:0) -> Phosphatidylglycerol (dioctadecanoyl, n-C18:0) + hydrogenphosphate | cytosol | 3.1.3.27 | (SESPA_RS10940 or WP_000154063.1) or (WP_000948651.1 or SESPA_RS16850) | -
Phosphatidylserine syntase (n-C18:0) | CDP-1,2-dioctadecanoylglycerol + L-serine -> CMP + proton + phosphatidylserine (dioctadecanoyl, n-C18:0) | cytosol | 2.7.8.8 | SESPA_RS21030 | -
Phosphatidylserine decarboxylase (n-C18:0) | proton + phosphatidylserine (dioctadecanoyl, n-C18:0) -> Carbon dioxide + phosphatidylethanolamine (dioctadecanoyl, n-C18:0) | cytosol | 4.1.1.65 | SESPA_RS07775 | -
1-octadecanoyl-sn-glycerol 3-phosphate O-acyltransferase (n-C18:0) | 1-octadecanoyl-sn-glycerol 3-phosphate + Octadecanoyl-ACP (n-C18:0ACP) -> acyl carrier protein + 1,2-dioctadecanoyl-sn-glycerol 3-phosphate | cytosol | 2.3.1.51 | WP_000965730.1 or SESPA_RS23260 | -
Lysophospholipase L1 (2-acylglycerophosphotidate, n-C18:0) | 1-octadecanoyl-sn-glycerol 3-phosphate + Water -> Glycerol 3-phosphate + proton + octadecanoate (n-C18:0) | cytosol | 3.1.1.5 | SESPA_RS26995 or WP_000487679.1 | -
glycerol-3-phosphate acyltransferase (C18:1) | Glycerol 3-phosphate + cis-octadec-11-enoyl-[acyl-carrier protein] (n-C18:1) -> 1-octadec-11-enoyl-sn-glycerol 3-phosphate + acyl carrier protein | cytosol | 2.3.1.15 | (SESPA_RS07230 or WP_001272784.1) or (SESPA_RS23430 and SESPA_RS14205) | -
1-octadec-7-enoyl-sn-glycerol 3-phosphate O-acyltransferase (n-C18:1) | 1-octadec-11-enoyl-sn-glycerol 3-phosphate + cis-octadec-11-enoyl-[acyl-carrier protein] (n-C18:1) -> acyl carrier protein + 1,2-dioctadec-11-enoyl-sn-glycerol 3-phosphate | cytosol | 2.3.1.51 | WP_000965730.1 or SESPA_RS23260 | -
CDP-diacylglycerol synthetase (n-C18:1) | CTP + proton + 1,2-dioctadec-11-enoyl-sn-glycerol 3-phosphate -> CDP-1,2-dioctadec-11-enoylglycerol + Diphosphate | cytosol | 2.7.7.41 | SESPA_RS10045 or WP_000922422.1 | -
CDP-Diacylglycerol pyrophostatase (n-C18:1) | CDP-1,2-dioctadec-11-enoylglycerol + Water -> CMP + 2 proton + 1,2-dioctadec-11-enoyl-sn-glycerol 3-phosphate | cytosol | 3.6.1.26 | SESPA_RS06745 | -
Phosphatidylglycerol synthase (n-C18:1) | CDP-1,2-dioctadec-11-enoylglycerol + Glycerol 3-phosphate -> CMP + proton + Phosphatidylglycerophosphate (dioctadec-11-enoyl, n-C18:1) | cytosol | 2.7.8.5 | WP_001160192.1 or SESPA_RS17945 | -
phosphatidylglycerol phosphate phosphatase (n-C18:1) | Water + Phosphatidylglycerophosphate (dioctadec-11-enoyl, n-C18:1) -> Phosphatidylglycerol (dioctadec-11-enoyl, n-C18:1) + hydrogenphosphate | cytosol | 3.1.3.27 | (WP_000154063.1 or SESPA_RS10940) or (WP_000948651.1 or SESPA_RS16850) | -
Phosphatidylserine syntase (n-C18:1) | CDP-1,2-dioctadec-11-enoylglycerol + L-serine -> CMP + proton + phosphatidylserine (dioctadec-11-enoyl, n-C18:1) | cytosol | 2.7.8.8 | SESPA_RS21030 | -
Phosphatidylserine decarboxylase (n-C18:1) | proton + phosphatidylserine (dioctadec-11-enoyl, n-C18:1) -> Carbon dioxide + phosphatidylethanolamine (dioctadec-11-enoyl, n-C18:1) | cytosol | 4.1.1.65 | SESPA_RS07775 | -
Lysophospholipase L1 (2-acylglycerophosphotidate, n-C18:1) | 1-octadec-11-enoyl-sn-glycerol 3-phosphate + Water -> Glycerol 3-phosphate + proton + octadecenoate (n-C18:1) | cytosol | 3.1.1.5 | SESPA_RS26995 or WP_000487679.1 | -
anteisopentadecanoyl-glycerol-3-phosphate O-acyltransferase | fa4coa,Anteiso-C15:0 CoA Anteisopentadecanoyl-CoA + Glycerol 3-phosphate + proton -> 1-anteisopentadecanoyl-sn-glycerol 3-phosphate (12-methyl-tetradecanoyl, anteiso-C15) + Coenzyme A | cytosol | 2.3.1.15 | (SESPA_RS07230 or WP_001272784.1) or (SESPA_RS14205 and SESPA_RS23430) | -
anteisopentadecanoyl-1-acylglycerol-3-phosphate O-acyltransferase | 1-anteisopentadecanoyl-sn-glycerol 3-phosphate (12-methyl-tetradecanoyl, anteiso-C15) + fa4coa,Anteiso-C15:0 CoA Anteisopentadecanoyl-CoA -> Coenzyme A + proton + 1,2-dianteisopentadecanoyl-sn-glycerol 3-phosphate (12-methyl-tetradecanoyl, anteiso-C15) | cytosol | 2.3.1.51 | WP_000965730.1 or SESPA_RS23260 | -
anteisopentadecanoyl-phosphatidate cytidylyltransferase | CTP + proton + 1,2-dianteisopentadecanoyl-sn-glycerol 3-phosphate (12-methyl-tetradecanoyl, anteiso-C15) -> CDP-1,2-dianteisopentadecanoylglycerol (12-methyl-tetradecanoyl, anteiso-C15) + Diphosphate | cytosol | 2.7.7.41 | WP_000922422.1 or SESPA_RS10045 | -
anteisopentadecanoyl-CDPdiacylglycerolsn-glycerol-3-phosphate 3-phosphatidyltransferase | CDP-1,2-dianteisopentadecanoylglycerol (12-methyl-tetradecanoyl, anteiso-C15) + Glycerol 3-phosphate -> CMP + proton + Phosphatidylglycerophosphate (12-methyl-tetradecanoyl, anteiso-C15) | cytosol | 2.7.8.5 | WP_001160192.1 or SESPA_RS17945 | -
anteisopentadecanoyl-Phosphatidylglycerophosphate phosphohydrolase | Water + Phosphatidylglycerophosphate (12-methyl-tetradecanoyl, anteiso-C15) -> Phosphatidylglycerol (12-methyl-tetradecanoyl, anteiso-C15) + hydrogenphosphate | cytosol | 3.1.3.27 | (WP_000154063.1 or SESPA_RS10940) or (WP_000948651.1 or SESPA_RS16850) | -
anteisopentadecanoyl-CDPdiacylglycerol-serine O-phosphatidyltransferase | CDP-1,2-dianteisopentadecanoylglycerol (12-methyl-tetradecanoyl, anteiso-C15) + L-serine -> CMP + proton + Phosphatidylserine (12-methyl-tetradecanoyl, anteiso-C15) | cytosol | 2.7.8.8 | SESPA_RS21030 | -
anteisopentadecanoyl-phosphatidylserine decarboxylase | proton + Phosphatidylserine (12-methyl-tetradecanoyl, anteiso-C15) -> Carbon dioxide + Phosphatidylethanolamine (12-methyl-tetradecanoyl, anteiso-C15) | cytosol | 4.1.1.65 | SESPA_RS07775 | -
anteisoheptadecanoyl-glycerol-3-phosphate O-acyltransferase | fa12coa,Anteiso-C17:0 CoA Anteisoheptadecanoyl-CoA + Glycerol 3-phosphate -> 1-anteisoheptadecanoyl-sn-glycerol 3-phosphate (14-methyl-hexadecanoyl, anteiso-C17) + Coenzyme A | cytosol | 2.3.1.15 | (WP_001272784.1 or SESPA_RS07230) or (SESPA_RS23430 and SESPA_RS14205) | -
anteisoheptadecanoyl-1-acylglycerol-3-phosphate O-acyltransferase | 1-anteisoheptadecanoyl-sn-glycerol 3-phosphate (14-methyl-hexadecanoyl, anteiso-C17) + fa12coa,Anteiso-C17:0 CoA Anteisoheptadecanoyl-CoA -> Coenzyme A + 1,2-dianteisoheptadecanoyl-sn-glycerol 3-phosphate (14-methyl-hexadecanoyl, anteiso-C17) | cytosol | 2.3.1.51 | SESPA_RS23260 or WP_000965730.1 | -
anteisoheptadecanoyl-phosphatidate cytidylyltransferase | CTP + proton + 1,2-dianteisoheptadecanoyl-sn-glycerol 3-phosphate (14-methyl-hexadecanoyl, anteiso-C17) -> CDP-1,2-dianteisoheptadecanoylglycerol (14-methyl-hexadecanoyl, anteiso-C17) + Diphosphate | cytosol | 2.7.7.41 | WP_000922422.1 or SESPA_RS10045 | -
anteisoheptadecanoyl-CDPdiacylglycerolsn-glycerol-3-phosphate 3-phosphatidyltransferase | CDP-1,2-dianteisoheptadecanoylglycerol (14-methyl-hexadecanoyl, anteiso-C17) + Glycerol 3-phosphate -> CMP + proton + Phosphatidylglycerophosphate (14-methyl-hexadecanoyl, anteiso-C17) | cytosol | 2.7.8.5 | WP_001160192.1 or SESPA_RS17945 | -
anteisoheptadecanoyl-Phosphatidylglycerophosphate phosphohydrolase | Water + Phosphatidylglycerophosphate (14-methyl-hexadecanoyl, anteiso-C17) -> Phosphatidylglycerol (14-methyl-hexadecanoyl, anteiso-C17) + hydrogenphosphate | cytosol | 3.1.3.27 | (SESPA_RS10940 or WP_000154063.1) or (SESPA_RS16850 or WP_000948651.1) | -
anteisoheptadecanoyl-CDPdiacylglycerol-serine O-phosphatidyltransferase | CDP-1,2-dianteisoheptadecanoylglycerol (14-methyl-hexadecanoyl, anteiso-C17) + L-serine -> CMP + proton + Phosphatidylserine (14-methyl-hexadecanoyl, anteiso-C17) | cytosol | 2.7.8.8 | SESPA_RS21030 | -
anteisoheptadecanoyl-phosphatidylserine decarboxylase | proton + Phosphatidylserine (14-methyl-hexadecanoyl, anteiso-C17) -> Carbon dioxide + Phosphatidylethanolamine (14-methyl-hexadecanoyl, anteiso-C17) | cytosol | 4.1.1.65 | SESPA_RS07775 | -